A KEGG organism pathway
Organism: Rathayibacter tritici (Prokaryotes > Bacteria > Actinomycetota > Rathayibacter)
The steps and any description are KEGG's general ones. This genome's genes are matched to them by orthology.
Only part of this genome's gene assignments is listed here.

Reaction sequence 1
(1) D-Fructose 6-phosphate => D-Glucosamine 6-phosphate. L-Glutamine + D-Fructose 6-phosphate <=> L-Glutamate + D-Glucosamine 6-phosphate (R00768, EC 2.6.1.16). Catalysed by glutamine---fructose-6-phosphate transaminase (isomerizing): A6122_0619.
(2) D-Glucosamine 6-phosphate => alpha-D-Glucosamine 1-phosphate. alpha-D-Glucosamine 1-phosphate <=> D-Glucosamine 6-phosphate (R02060, EC 5.4.2.10). Catalysed by phosphoglucosamine mutase: A6122_0617.
(3) alpha-D-Glucosamine 1-phosphate => N-Acetyl-alpha-D-glucosamine 1-phosphate. Acetyl-CoA + alpha-D-Glucosamine 1-phosphate <=> CoA + N-Acetyl-alpha-D-glucosamine 1-phosphate (R05332, EC 2.3.1.157). Catalysed by bifunctional UDP-N-acetylglucosamine pyrophosphorylase / glucosamine-1-phosphate N-acetyltransferase: A6122_0807.
(4) N-Acetyl-alpha-D-glucosamine 1-phosphate => UDP-N-acetyl-alpha-D-glucosamine. UTP + N-Acetyl-alpha-D-glucosamine 1-phosphate <=> Diphosphate + UDP-N-acetyl-alpha-D-glucosamine (R00416, EC 2.7.7.23). Catalysed by bifunctional UDP-N-acetylglucosamine pyrophosphorylase / glucosamine-1-phosphate N-acetyltransferase: A6122_0807.
(5) UDP-N-acetyl-alpha-D-glucosamine => UDP-N-acetyl-3-(1-carboxyvinyl)-D-glucosamine. Phosphoenolpyruvate + UDP-N-acetyl-alpha-D-glucosamine <=> UDP-N-acetyl-3-(1-carboxyvinyl)-D-glucosamine + Orthophosphate (R00660, EC 2.5.1.7). Catalysed by UDP-N-acetylglucosamine 1-carboxyvinyltransferase: A6122_1655.
(6) UDP-N-acetyl-3-(1-carboxyvinyl)-D-glucosamine => UDP-N-acetylmuramate. UDP-N-acetylmuramate + NAD+ <=> UDP-N-acetyl-3-(1-carboxyvinyl)-D-glucosamine + NADH + H+ (R03191, EC 1.3.1.98). Catalysed by UDP-N-acetylmuramate dehydrogenase: A6122_2315. Alternatively: UDP-N-acetylmuramate + NADP+ <=> UDP-N-acetyl-3-(1-carboxyvinyl)-D-glucosamine + NADPH + H+ (R03192, EC 1.3.1.98). Catalysed by UDP-N-acetylmuramate dehydrogenase: A6122_2315.

Reaction sequence 2
(1) alpha-D-Glucose => alpha-D-Glucose 6-phosphate. ATP + alpha-D-Glucose <=> ADP + alpha-D-Glucose 6-phosphate (R01786, EC 2.7.1.2). Catalysed by glucokinase: A6122_1104. Alternatively: Polyphosphate + alpha-D-Glucose <=> Polyphosphate + alpha-D-Glucose 6-phosphate (R02189, EC 2.7.1.63). Catalysed by polyphosphate glucokinase: A6122_1386, A6122_2393.
(2) alpha-D-Glucose 6-phosphate => D-Glucose 1-phosphate. D-Glucose 1-phosphate <=> alpha-D-Glucose 6-phosphate (R00959, EC 5.4.2.2). Catalysed by phosphoglucomutase: A6122_0532.
(3) D-Glucose 1-phosphate => UDP-glucose. UTP + D-Glucose 1-phosphate <=> Diphosphate + UDP-glucose (R00289, EC 2.7.7.9). Catalysed by UTP--glucose-1-phosphate uridylyltransferase: A6122_2016.

Reaction sequence 3
(1) D-Glucose 1-phosphate => dTDP-glucose. dTTP + D-Glucose 1-phosphate <=> Diphosphate + dTDP-glucose (R02328, EC 2.7.7.24). Catalysed by glucose-1-phosphate thymidylyltransferase: A6122_1738.
(2) dTDP-glucose => dTDP-4-oxo-6-deoxy-D-glucose. dTDP-glucose <=> dTDP-4-oxo-6-deoxy-D-glucose + H2O (R06513, EC 4.2.1.46). Catalysed by dTDP-glucose 4,6-dehydratase: A6122_1739.
(3) dTDP-4-oxo-6-deoxy-D-glucose <=> dTDP-4-dehydro-beta-L-rhamnose (R06514, EC 5.1.3.13). Catalysed by dTDP-4-dehydrorhamnose 3,5-epimerase: A6122_1935.
(4) dTDP-4-dehydro-beta-L-rhamnose => dTDP-L-rhamnose. dTDP-L-rhamnose + NADP+ <=> dTDP-4-dehydro-beta-L-rhamnose + NADPH + H+ (R02777, EC 1.1.1.133). Catalysed by dTDP-4-dehydrorhamnose reductase: A6122_1936.

Reaction sequence 4
(1) D-Fructose 6-phosphate <=> D-Mannose 6-phosphate. D-Mannose 6-phosphate <=> D-Fructose 6-phosphate (R00772, EC 5.3.1.8). Catalysed by mannose-6-phosphate isomerase: A6122_1915.
(2) D-Mannose 6-phosphate <=> D-Mannose 1-phosphate (R01818, EC 5.4.2.8). Catalysed by phosphomannomutase: A6122_1956.
(3) D-Mannose 1-phosphate => GDP-mannose. GTP + D-Mannose 1-phosphate <=> Diphosphate + GDP-mannose (R00885, EC 2.7.7.13). Catalysed by mannose-1-phosphate guanylyltransferase: A6122_1966.

Reaction sequence 5
(1) alpha-D-Galactose => alpha-D-Galactose 1-phosphate. ATP + alpha-D-Galactose <=> ADP + alpha-D-Galactose 1-phosphate (R01092, EC 2.7.1.6). Catalysed by galactokinase: A6122_0703.
(2) alpha-D-Galactose 1-phosphate => UDP-alpha-D-galactose. UDP-glucose + alpha-D-Galactose 1-phosphate <=> D-Glucose 1-phosphate + UDP-alpha-D-galactose (R00955, EC 2.7.7.12). Catalysed by UDPglucose--hexose-1-phosphate uridylyltransferase: A6122_0704.

Reaction sequence 6 (genes listed for only part of it)
(1) Sedoheptulose 7-phosphate <=> D-glycero-beta-D-manno-Heptose 7-phosphate (R05645, EC 5.3.1.28). Catalysed by D-sedoheptulose 7-phosphate isomerase: A6122_0943.
(2) D-glycero-beta-D-manno-Heptose 7-phosphate => D-glycero-beta-D-manno-Heptose 1,7-bisphosphate. ATP + D-glycero-beta-D-manno-Heptose 7-phosphate <=> ADP + D-glycero-beta-D-manno-Heptose 1,7-bisphosphate (R05646, EC 2.7.1.167). Catalysed by D-beta-D-heptose 7-phosphate kinase / D-beta-D-heptose 1-phosphate adenosyltransferase: A6122_0937, A6122_0942.
(3) D-glycero-beta-D-manno-Heptose 1,7-bisphosphate => D-glycero-beta-D-manno-Heptose 1-phosphate. D-glycero-beta-D-manno-Heptose 1,7-bisphosphate + H2O <=> D-glycero-beta-D-manno-Heptose 1-phosphate + Orthophosphate (R05647, EC 3.1.3.82). Catalysed by D-glycero-D-manno-heptose 1,7-bisphosphate phosphatase: A6122_0947.
(4) D-glycero-beta-D-manno-Heptose 1-phosphate => ADP-D-glycero-beta-D-manno-heptose. ATP + D-glycero-beta-D-manno-Heptose 1-phosphate <=> Diphosphate + ADP-D-glycero-beta-D-manno-heptose (R05644, EC 2.7.7.70). Catalysed by D-beta-D-heptose 7-phosphate kinase / D-beta-D-heptose 1-phosphate adenosyltransferase: A6122_0937, A6122_0942.
(5) ADP-D-glycero-beta-D-manno-heptose => ADP-L-glycero-beta-D-manno-heptose. Reaction R05176.

Reaction sequence 7 (genes listed for only part of it)
(1) Sedoheptulose 7-phosphate <=> D-glycero-alpha-D-manno-Heptose 7-phosphate (R09769, EC 5.3.1.28). Catalysed by D-sedoheptulose 7-phosphate isomerase: A6122_0943.
(2) D-glycero-alpha-D-manno-Heptose 7-phosphate => D-glycero-alpha-D-manno-Heptose 1,7-bisphosphate. Reaction R09770.
(3) D-glycero-alpha-D-manno-Heptose 1,7-bisphosphate => D-glycero-alpha-D-manno-Heptose 1-phosphate. D-glycero-alpha-D-manno-Heptose 1,7-bisphosphate + H2O <=> D-glycero-alpha-D-manno-Heptose 1-phosphate + Orthophosphate (R09771, EC 3.1.3.83). Catalysed by D-glycero-D-manno-heptose 1,7-bisphosphate phosphatase: A6122_0947.
(4) D-glycero-alpha-D-manno-Heptose 1-phosphate => GDP-D-glycero-alpha-D-manno-heptose. Reaction R09772.

Further reactions
GDP-mannose => GDP-4-dehydro-6-deoxy-D-mannose. GDP-mannose <=> GDP-4-dehydro-6-deoxy-D-mannose + H2O (R00888, EC 4.2.1.47). Catalysed by GDPmannose 4,6-dehydratase: A6122_1920, A6122_1921.
UDP-glucose => UDP-glucuronate. UDP-glucose + H2O + 2 NAD+ <=> UDP-glucuronate + 2 NADH + 2 H+ (R00286, EC 1.1.1.22). Catalysed by UDPglucose 6-dehydrogenase: A6122_2153.
UDP-glucose <=> UDP-alpha-D-galactose (R00291, EC 5.1.3.2). Catalysed by UDP-glucose 4-epimerase: A6122_1914.
D-Glucose 1-phosphate => ADP-glucose. ATP + D-Glucose 1-phosphate <=> Diphosphate + ADP-glucose (R00948, EC 2.7.7.27). Catalysed by glucose-1-phosphate adenylyltransferase: A6122_1267.
alpha-D-Glucose 6-phosphate <=> D-Fructose 6-phosphate (R13199, EC 5.3.1.9). Catalysed by glucose-6-phosphate isomerase: A6122_1250.
D-Fructose => D-Fructose 6-phosphate. ATP + D-Fructose <=> ADP + D-Fructose 6-phosphate (R00760, EC 2.7.1.4). Catalysed by fructokinase: A6122_2033, A6122_2577.

This pathway is Biosynthesis of nucleotide sugars - Rathayibacter tritici.
KEGG pathway rtn01250
Class: Pathway map

Modules complete in this genome
UDP-Glc biosynthesis, Glc => UDP-Glc (M00549)
UDP-Gal biosynthesis, Gal => UDP-Gal (M00554)
dTDP-L-Rha biosynthesis, Glc-1P => dTDP-L-Rha (M00793)
UDP-GlcNAc biosynthesis, prokaryotes, Fru-6P => UDP-GlcNAc (M00909)
UDP-MurNAc biosynthesis, Fru-6P => UDP-MurNAc (M00995)
GDP-Man biosynthesis, Fru-6P => GDP-Man (M01000)
